Lysine biosynthesis in an organism or community that the file does not name
Subsystem of mbry_add_from_modelseeddrf_1 (xinlia/BuildGEM), a genome-scale metabolic model of an organism or community that the file does not name. It holds 14 reactions and 11 genes.
The model file names no subsystems; reactions are grouped by the subsystem or pathway that their identifiers have in BiGG, VMH, KEGG or MetaCyc, so a group may be only a fragment of its pathway.

1. rxn03012 (rxn03012_c0), EC 3.5.99.-
   L-2-Amino-6-oxopimelate -> H2O + H+ + tetrahydrodipicolinate  (cytosol)

2. Succinyl-CoA:2,3,4,5-tetrahydropyridine-2,6-dicarboxylate N-succinyltransferase (rxn03031_c0), EC 2.3.1.117
   H2O + Succinyl-CoA + tetrahydrodipicolinate -> CoA + N-Succinyl-L-2-amino-6-oxopimelate  (cytosol)
   Genes: B1812_RS02260

3. N-Succinyl-L-2,6-diaminoheptanedioate:2-oxoglutarate amino-transferase (rxn03087_c0), EC 2.6.1.17
   2-Oxoglutarate + N-Succinyl-L-2,6-diaminopimelate <-> L-Glutamate + N-Succinyl-L-2-amino-6-oxopimelate  (cytosol)

4. 2,3,4,5-Tetrahydrodipicolinate:NADP+ oxidoreductase (rxn02929_c0), EC 1.3.1.26
   NADP + tetrahydrodipicolinate <-> NADPH + H+ + Dihydrodipicolinate  (cytosol)
   Genes: B1812_RS08615

5. 2,3,4,5-tetrahydrodipicolinate:NADP+ 4-oxidoreductase (rxn39452_c0)
   H2O + NADP + tetrahydrodipicolinate <-> NADPH + H+ + (2S,4S)-4-Hydroxy-2,3,4,5-tetrahydrodipicolinate  (cytosol)
   Genes: B1812_RS08615

6. L-aspartate-4-semialdehyde hydro-lyase [adding pyruvate and cyclizing; (2S,4S)-4-hydroxy-2,3,4,5-tetrahydrodipicolinate-forming] (rxn40037_c0), EC 4.3.3.7
   Pyruvate + L-Aspartate4-semialdehyde <-> H2O + H+ + (2S,4S)-4-Hydroxy-2,3,4,5-tetrahydrodipicolinate  (cytosol)
   Genes: B1812_RS00335 and B1812_RS13730

7. 2,3,4,5-tetrahydrodipicolinate:NAD+ 4-oxidoreductase (rxn39451_c0), EC 1.17.1.8
   H2O + NAD + tetrahydrodipicolinate <-> NADH + H+ + (2S,4S)-4-Hydroxy-2,3,4,5-tetrahydrodipicolinate  (cytosol)
   Genes: B1812_RS08615

8. 2,3,4,5-Tetrahydrodipicolinate:NAD+ oxidoreductase (rxn02928_c0), EC 1.3.1.26
   NAD + tetrahydrodipicolinate -> NADH + H+ + Dihydrodipicolinate  (cytosol)

9. acetyl-CoA:2-oxoglutarate C-acetyltransferase (thioester-hydrolysing, carboxymethyl forming) (rxn00202_c0), EC 2.3.3.14, 4.1.3.21
   H2O + Acetyl-CoA + 2-Oxoglutarate -> CoA + H+ + Homocitrate  (cytosol)
   Genes: B1812_RS07870

10. N-Succinyl-LL-2,6-diaminoheptanedioate amidohydrolase (rxn01973_c0), EC 3.5.1.18
   H2O + N-Succinyl-L-2,6-diaminopimelate <-> Succinate + LL-2,6-Diaminopimelate  (cytosol)
   Genes: B1812_RS02270 or B1812_RS09335

11. LL-2,6-Diaminoheptanedioate 2-epimerase (rxn01974_c0), EC 5.1.1.7
   LL-2,6-Diaminopimelate <-> meso-2,6-Diaminopimelate  (cytosol)
   Genes: B1812_RS00195

12. UDP-N-acetylmuramoyl-L-alanyl-D-glutamate:(L)-meso-2,6-diaminoheptanedioate gamma-ligase (ADP-forming) (rxn02011_c0), EC 6.3.2.13
   ATP + meso-2,6-Diaminopimelate + UDP-N-acetylmuramoyl-L-alanyl-D-glutamate -> ADP + Phosphate + H+ + UDP-N-acetylmuramoyl-L-alanyl-D-gamma-glutamyl-meso-2-6-diaminopimelate  (cytosol)
   Genes: B1812_RS11650

13. UDP-N-acetylmuramoyl-L-alanyl-D-glutamyl-meso-2,6-diaminoheptanedioate:D-alanyl-D-alanine ligase(ADP-forming) (rxn03164_c0), EC 6.3.2.10, 6.3.2.15
   ATP + Ala-Ala + UDP-N-acetylmuramoyl-L-alanyl-D-gamma-glutamyl-meso-2-6-diaminopimelate -> ADP + Phosphate + H+ + UDP-N-acetylmuramoyl-L-alanyl-D-glutamyl-6-carboxy-L-lysyl-D-alanyl- D-alanine  (cytosol)
   Genes: B1812_RS11655

14. meso-2,6-diaminoheptanedioate carboxy-lyase (L-lysine-forming) (rxn00313_c0), EC 4.1.1.20
   H+ + meso-2,6-Diaminopimelate -> CO2 + L-Lysine  (cytosol)
   Genes: B1812_RS04965